A KEGG organism pathway
Organism: Mycolicibacterium chubuense (Prokaryotes > Bacteria > Actinomycetota > Mycolicibacterium) (part 6 of 9)
Derived from the reference map by orthology, which does not show that the pathway is active here.

Further reactions
* Dolichyl phosphate D-mannose + [Protein]-L-serine <=> (Man)1 (Ser/Thr)1. Dolichyl phosphate D-mannose + [Protein]-L-serine <=> Dolichyl phosphate + G13027 (R07620, EC 2.4.1.109). Catalysed by dolichyl-phosphate-mannose-protein mannosyltransferase: Mycch_4205.
* 5-Aminopentanoate <=> 5-Oxopentanoate. 5-Aminopentanoate + 2-Oxoglutarate <=> 5-Oxopentanoate + L-Glutamate (R02274, EC 2.6.1.48). Catalysed by 4-aminobutyrate aminotransferase / (S)-3-amino-2-methylpropionate transaminase / 5-aminovalerate transaminase: Mycch_2310.
* 5-Oxopentanoate <=> Glutarate. 5-Oxopentanoate + NAD+ + H2O <=> Glutarate + NADH + H+ (R02401, EC 1.2.1.20). Catalysed by succinate-semialdehyde dehydrogenase / glutarate-semialdehyde dehydrogenase: Mycch_0043, Mycch_1172, Mycch_4272.
* Glutaryl-CoA <=> Crotonoyl-CoA. Glutaryl-CoA + Electron-transferring flavoprotein <=> Crotonoyl-CoA + Reduced electron-transferring flavoprotein + CO2 (R02488, EC 1.3.8.6). Catalysed by glutaryl-CoA dehydrogenase: Mycch_4084.
* L-2-Aminoadipate 6-semialdehyde <=> L-2-Aminoadipate (R13037). Catalysed by L-aminoadipate-semialdehyde dehydrogenase: Mycch_1251.
* D-Glycerate <=> 2-Phospho-D-glycerate. D-Glycerate + ATP <=> 2-Phospho-D-glycerate + ADP (R08572, EC 2.7.1.165). Catalysed by glycerate 2-kinase: Mycch_3208.
* 2-Phosphoglycolate <=> Glycolate. 2-Phosphoglycolate + H2O <=> Glycolate + Orthophosphate (R01334, EC 3.1.3.18). Catalysed by phosphoglycolate phosphatase: Mycch_0048, Mycch_3254.
* Glycolate + Oxygen <=> Glyoxylate + Hydrogen peroxide (R00475, EC 1.1.3.15). Catalysed by glycolate dehydrogenase FAD-linked subunit: Mycch_3859.
* Malonyl-[acp] methyl ester <=> 3-Ketoglutaryl-[acp] methyl ester. Malonyl-[acp] methyl ester + Malonyl-[acyl-carrier protein] <=> 3-Ketoglutaryl-[acp] methyl ester + CO2 + Acyl-carrier protein (R10115, EC 2.3.1.179). Catalysed by 3-oxoacyl-[acyl-carrier-protein] synthase II: Mycch_1960.
* 3-Ketoglutaryl-[acp] methyl ester <=> 3-Hydroxyglutaryl-[acp] methyl ester. 3-Ketoglutaryl-[acp] methyl ester + NADPH + H+ <=> 3-Hydroxyglutaryl-[acp] methyl ester + NADP+ (R10116, EC 1.1.1.100). Catalysed by 3-oxoacyl-[acyl-carrier protein] reductase: Mycch_0229, Mycch_1584, Mycch_1719, Mycch_3667, Mycch_4057, Mycch_4896, Mycch_5292.
* Glutaryl-[acp] methyl ester <=> 3-Ketopimeloyl-[acp] methyl ester. Glutaryl-[acp] methyl ester + Malonyl-[acyl-carrier protein] <=> 3-Ketopimeloyl-[acp] methyl ester + CO2 + Acyl-carrier protein (R10119, EC 2.3.1.179). Catalysed by 3-oxoacyl-[acyl-carrier-protein] synthase II: Mycch_1960.
* 3-Ketopimeloyl-[acp] methyl ester <=> 3-Hydroxypimeloyl-[acp] methyl ester. 3-Ketopimeloyl-[acp] methyl ester + NADPH + H+ <=> 3-Hydroxypimeloyl-[acp] methyl ester + NADP+ (R10120, EC 1.1.1.100). Catalysed by 3-oxoacyl-[acyl-carrier protein] reductase: Mycch_0229, Mycch_1584, Mycch_1719, Mycch_3667, Mycch_4057, Mycch_4896, Mycch_5292.
* D-Ribulose 1-phosphate <=> Glycerone phosphate. D-Ribulose 1-phosphate <=> Glycerone phosphate + Glycolaldehyde (R12696, EC 4.1.2.17). Catalysed by L-fuculose-phosphate aldolase: Mycch_5132.
* 2-Methoxy-6-all-trans-polyprenyl-1,4-benzoquinol <=> 5-Methoxy-2-methyl-3-(all-trans-polyprenyl)benzene-1,4-diol. S-Adenosyl-L-methionine + 2-Methoxy-6-all-trans-polyprenyl-1,4-benzoquinol <=> S-Adenosyl-L-homocysteine + 5-Methoxy-2-methyl-3-(all-trans-polyprenyl)benzene-1,4-diol (R09737, EC 2.1.1.201). Catalysed by demethylmenaquinone methyltransferase / 2-methoxy-6-polyprenyl-1,4-benzoquinol methylase: Mycch_0704.
* Xylitol <=> D-Xylulose. Xylitol + NAD+ <=> D-Xylulose + NADH + H+ (R01896, EC 1.1.1.14). Catalysed by L-iditol 2-dehydrogenase: Mycch_1984, Mycch_5127, Mycch_5133.
* D-Xylulose <=> D-Xylulose 5-phosphate. ATP + D-Xylulose <=> ADP + D-Xylulose 5-phosphate (R01639, EC 2.7.1.17). Catalysed by xylulokinase: Mycch_2359, Mycch_3026, Mycch_3029, Mycch_5125.
* 4-Methylbenzyl alcohol <=> p-Tolualdehyde. 4-Methylbenzyl alcohol + NAD+ <=> p-Tolualdehyde + NADH + H+ (R05282, EC 1.1.1.90). Catalysed by aryl-alcohol dehydrogenase: Mycch_0111.
* 2-Methylbenzyl alcohol <=> 2-Methylbenzaldehyde. 2-Methylbenzyl alcohol + NAD+ <=> 2-Methylbenzaldehyde + NADH + H+ (R05348, EC 1.1.1.90). Catalysed by aryl-alcohol dehydrogenase: Mycch_0111.
* 3-Methylbenzyl alcohol <=> 3-Methylbenzaldehyde. 3-Methylbenzyl alcohol + NAD+ <=> 3-Methylbenzaldehyde + NADH + H+ (R05347, EC 1.1.1.90). Catalysed by aryl-alcohol dehydrogenase: Mycch_0111.
* 2-(1,2-Epoxy-1,2-dihydrophenyl)acetyl-CoA <=> 2-Oxepin-2(3H)-ylideneacetyl-CoA (R09837, EC 5.3.3.18). Catalysed by 2-(1,2-epoxy-1,2-dihydrophenyl)acetyl-CoA isomerase: Mycch_1729, Mycch_3241.
* 3-Oxo-5,6-dehydrosuberyl-CoA <=> 5-Carboxy-2-pentenoyl-CoA. 3-Oxo-5,6-dehydrosuberyl-CoA + CoA <=> 5-Carboxy-2-pentenoyl-CoA + Acetyl-CoA (R09839, EC 2.3.1.223). Catalysed by 2-(1,2-epoxy-1,2-dihydrophenyl)acetyl-CoA isomerase: Mycch_1729, Mycch_3241.
* 5-Carboxy-2-pentenoyl-CoA <=> (3S)-3-Hydroxyadipyl-CoA. 5-Carboxy-2-pentenoyl-CoA + H2O <=> (3S)-3-Hydroxyadipyl-CoA (R06942, EC 4.2.1.17). Catalysed by enoyl-CoA hydratase: Mycch_1808, Mycch_2459, Mycch_3526, Mycch_4094; 3-hydroxyacyl-CoA dehydrogenase / enoyl-CoA hydratase / 3-hydroxybutyryl-CoA epimerase: Mycch_4432.
* (3S)-3-Hydroxyadipyl-CoA <=> 3-Oxoadipyl-CoA. (3S)-3-Hydroxyadipyl-CoA + NAD+ <=> 3-Oxoadipyl-CoA + NADH + H+ (R06941, EC 1.1.1.157, 1.1.1.35). Catalysed by 3-hydroxybutyryl-CoA dehydrogenase: Mycch_0580; 3-hydroxyacyl-CoA dehydrogenase / enoyl-CoA hydratase / 3-hydroxybutyryl-CoA epimerase: Mycch_4432.
* 3-Oxoadipyl-CoA <=> Succinyl-CoA. Succinyl-CoA + Acetyl-CoA <=> CoA + 3-Oxoadipyl-CoA (R00829, EC 2.3.1.16). Catalysed by acetyl-CoA acyltransferase: Mycch_4639, Mycch_4652, Mycch_2351, Mycch_3645, Mycch_4001, Mycch_4103, Mycch_5590.
* Pyruvate <=> L-Alanine. L-Alanine + 2-Oxoglutarate <=> Pyruvate + L-Glutamate (R00258, EC 2.6.1.2). Catalysed by alanine-synthesizing transaminase: Mycch_0394.
* (6Z,9Z,12Z,15Z,18Z,21Z)-Tetracosahexaenoyl-CoA => (2E,6Z,9Z,12Z,15Z,18Z,21Z)-Tetracosaheptaenoyl-CoA. (6Z,9Z,12Z,15Z,18Z,21Z)-Tetracosahexaenoyl-CoA + Oxygen <=> (2E,6Z,9Z,12Z,15Z,18Z,21Z)-Tetracosaheptaenoyl-CoA + Hydrogen peroxide (R07934, EC 1.3.3.6). Catalysed by acyl-CoA oxidase: Mycch_3333.
* (6Z,9Z,12Z,15Z,18Z)-Tetracosapentaenoyl-CoA => (2E,6Z,9Z,12Z,15Z,18Z)-Tetracosahexaenoyl-CoA. (6Z,9Z,12Z,15Z,18Z)-Tetracosapentaenoyl-CoA + Oxygen <=> (2E,6Z,9Z,12Z,15Z,18Z)-Tetracosahexaenoyl-CoA + Hydrogen peroxide (R07950, EC 1.3.3.6). Catalysed by acyl-CoA oxidase: Mycch_3333.
* Anthraniloyl-CoA <=> 2-Methylquinolin-4-ol. Anthraniloyl-CoA + 2 Malonyl-CoA <=> 2-Methylquinolin-4-ol + 3 CO2 + 3 CoA (R12049, EC 2.3.1.-). Catalysed by acyl carrier protein: Mycch_1016, Mycch_3277.
* Indoleglycerol phosphate <=> Indole. Indoleglycerol phosphate <=> Indole + D-Glyceraldehyde 3-phosphate (R02340, EC 4.2.1.20). Catalysed by tryptophan synthase alpha chain: Mycch_2540; tryptophan synthase beta chain: Mycch_2539.
* Ammonia <=> Hydroxylamine. Ammonia + Oxygen + Ubiquinol <=> Hydroxylamine + H2O + Ubiquinone (R00148, EC 1.14.99.39). Catalysed by methane/ammonia monooxygenase subunit B: Mycch_5909; methane/ammonia monooxygenase subunit C: Mycch_5911.
* Acetate <=> Acetyl-CoA. ATP + Acetate + CoA <=> AMP + Diphosphate + Acetyl-CoA (R00235, EC 6.2.1.1). Catalysed by acetyl-CoA synthetase: Mycch_1012, Mycch_4782.
* 2-Oxo-3-hydroxy-4-phosphobutanoate <=> O-Phospho-4-hydroxy-L-threonine. O-Phospho-4-hydroxy-L-threonine + 2-Oxoglutarate <=> 2-Oxo-3-hydroxy-4-phosphobutanoate + L-Glutamate (R05085, EC 2.6.1.52). Catalysed by phosphoserine aminotransferase: Mycch_4408.
* Pyridoxine phosphate <=> Pyridoxal phosphate. Pyridoxine phosphate + Oxygen <=> Hydrogen peroxide + Pyridoxal phosphate (R00278, EC 1.4.3.5). Catalysed by pyridoxamine 5'-phosphate oxidase: Mycch_4401.
* 2-Dehydro-3-deoxy-6-phospho-D-gluconate <=> D-Glyceraldehyde 3-phosphate + Pyruvate (R05605, EC 4.1.2.14). Catalysed by 2-dehydro-3-deoxyphosphogluconate aldolase / (4S)-4-hydroxy-2-oxoglutarate aldolase: Mycch_4284.
* Thiamin monophosphate <=> Thiamine. Thiamin monophosphate + H2O <=> Thiamine + Orthophosphate (R02135, EC 3.1.3.100). Catalysed by ribosome biogenesis GTPase / thiamine phosphate phosphatase: Mycch_1382.
* 2-trans,6-trans-Farnesal <=> Farnesoic acid. 2-trans,6-trans-Farnesal + NAD+ + H2O <=> Farnesoic acid + NADH + H+ (R08146, EC 1.2.1.3). Catalysed by aldehyde dehydrogenase (NAD+): Mycch_0094, Mycch_0213, Mycch_1580, Mycch_1750, Mycch_1942, Mycch_1976, Mycch_2488, Mycch_3588, Mycch_4334, Mycch_4518.
* 5-Hydroxy-2-oxo-4-ureido-2,5-dihydro-1H-imidazole-5-carboxylate <=> (S)-Allantoin. 5-Hydroxy-2-oxo-4-ureido-2,5-dihydro-1H-imidazole-5-carboxylate <=> (S)-Allantoin + CO2 (R06604, EC 4.1.1.97). Catalysed by 2-oxo-4-hydroxy-4-carboxy-5-ureidoimidazoline decarboxylase: Mycch_4732.
* L-Threonine <=> 2-Oxobutanoate. L-Threonine <=> 2-Oxobutanoate + Ammonia (R00996, EC 4.3.1.19). Catalysed by threonine dehydratase: Mycch_2505, Mycch_2860.
* Phosphoenolpyruvate <=> (2R)-O-Phospho-3-sulfolactate. (2R)-O-Phospho-3-sulfolactate <=> Sulfite + Phosphoenolpyruvate (R07476, EC 4.4.1.19). Catalysed by phosphosulfolactate synthase: Mycch_5452, Mycch_5966.
* Homogentisate <=> 4-Maleylacetoacetate. Homogentisate + Oxygen <=> 4-Maleylacetoacetate (R02519, EC 1.13.11.5). Catalysed by homogentisate 1,2-dioxygenase: Mycch_1544.
* Propanoyl-CoA <=> Propenoyl-CoA. Propanoyl-CoA + Oxygen <=> Propenoyl-CoA + Hydrogen peroxide (R12356, EC 1.3.3.6). Catalysed by acyl-CoA oxidase: Mycch_3333.
* 3-Oxopropanoate <=> Acetyl-CoA. 3-Oxopropanoate + CoA + NAD+ <=> Acetyl-CoA + CO2 + NADH + H+ (R00705, EC 1.2.1.18, 1.2.1.27). Catalysed by malonate-semialdehyde dehydrogenase (acetylating) / methylmalonate-semialdehyde dehydrogenase: Mycch_0988, Mycch_1686, Mycch_3470.
* 3-Oxopropanoate <=> Acetyl-CoA. 3-Oxopropanoate + CoA + NADP+ <=> Acetyl-CoA + CO2 + NADPH + H+ (R00706, EC 1.2.1.18). Catalysed by malonate-semialdehyde dehydrogenase (acetylating) / methylmalonate-semialdehyde dehydrogenase: Mycch_0988, Mycch_1686, Mycch_3470.
* 2-Hydroxycyclohexane-1-carbonyl-CoA <=> 2-Oxocyclohexane-1-carbonyl-CoA. 2-Hydroxycyclohexane-1-carbonyl-CoA + NAD+ <=> 2-Oxocyclohexane-1-carbonyl-CoA + NADH + H+ (R05582, EC 1.1.1.-). Catalysed by 2-hydroxycyclohexanecarboxyl-CoA dehydrogenase: Mycch_2994, Mycch_3589, Mycch_3621, Mycch_5254, Mycch_5291, Mycch_5917.
* Acetoacetate <=> (R)-3-Hydroxybutanoate. (R)-3-Hydroxybutanoate + NAD+ <=> Acetoacetate + NADH + H+ (R01361, EC 1.1.1.30). Catalysed by 3-hydroxybutyrate dehydrogenase: Mycch_4666.
* 3-Aminopropanal <=> beta-Alanine. 3-Aminopropanal + NAD+ + H2O <=> beta-Alanine + NADH + H+ (R00904, EC 1.2.1.3). Catalysed by aldehyde dehydrogenase (NAD+): Mycch_0094, Mycch_0213, Mycch_1580, Mycch_1750, Mycch_1942, Mycch_1976, Mycch_2488, Mycch_3588, Mycch_4334, Mycch_4518.
* 8-Amino-7-(carboxyamino)nonanoate <=> Dethiobiotin. 8-Amino-7-(carboxyamino)nonanoate + ATP <=> Dethiobiotin + ADP + Orthophosphate (R12934, EC 6.3.3.3). Catalysed by dethiobiotin synthetase: Mycch_2512.
* UDP-N-acetyl-alpha-D-glucosamine <=> UDP-N-acetyl-2-amino-2-deoxy-D-glucuronate. UDP-N-acetyl-alpha-D-glucosamine + 2 NAD+ + H2O <=> UDP-N-acetyl-2-amino-2-deoxy-D-glucuronate + 2 NADH + 2 H+ (R00421, EC 1.1.1.136). Catalysed by UDP-N-acetyl-D-glucosamine dehydrogenase: Mycch_4138, Mycch_4592, Mycch_4609.
* 1D-myo-Inositol 3-phosphate <=> myo-Inositol. 1D-myo-Inositol 3-phosphate + H2O <=> myo-Inositol + Orthophosphate (R01187, EC 3.1.3.25). Catalysed by myo-inositol-1(or 4)-monophosphatase: Mycch_2159, Mycch_2531.
* L-Arginine <=> Agmatine. L-Arginine <=> Agmatine + CO2 (R00566, EC 4.1.1.19). Catalysed by arginine decarboxylase: Mycch_0032.
* D-Galactose <=> alpha-D-Galactose (R10619, EC 5.1.3.3). Catalysed by aldose 1-epimerase: Mycch_0416.
* sn-Glycerol 3-phosphate <=> 1-Acyl-sn-glycerol 3-phosphate. sn-Glycerol 3-phosphate + Acyl-CoA <=> 1-Acyl-sn-glycerol 3-phosphate + CoA (R00851, EC 2.3.1.15). Catalysed by glycerol-3-phosphate O-acyltransferase: Mycch_3505.
* 1-Acyl-sn-glycerol 3-phosphate <=> Phosphatidate. Phosphatidate + CoA <=> 1-Acyl-sn-glycerol 3-phosphate + Acyl-CoA (R02241, EC 2.3.1.51). Catalysed by 1-acyl-sn-glycerol-3-phosphate acyltransferase: Mycch_3184.
* 1,2-Diacyl-sn-glycerol <=> Triacylglycerol. Triacylglycerol + CoA <=> 1,2-Diacyl-sn-glycerol + Acyl-CoA (R02251, EC 2.3.1.20). Catalysed by wax synthase / diacylglycerol O-acyltransferase: Mycch_0204, Mycch_0776, Mycch_1035, Mycch_1376, Mycch_1480, Mycch_1997, Mycch_3239, Mycch_3507, Mycch_3663, Mycch_4125, Mycch_5111, Mycch_5260; diacylglycerol O-acyltransferase / trehalose O-mycolyltransferase / mycolyltransferase Ag85: Mycch_0846, Mycch_1107, Mycch_1548, Mycch_2821, Mycch_2921, Mycch_4993, Mycch_5726.
* 2,5-Dioxopentanoate <=> 2-Oxoglutarate. 2,5-Dioxopentanoate + NADP+ + H2O <=> 2-Oxoglutarate + NADPH + H+ (R00264, EC 1.2.1.26, 1.2.1.3). Catalysed by aldehyde dehydrogenase (NAD+): Mycch_0094, Mycch_0213, Mycch_1580, Mycch_1750, Mycch_1942, Mycch_1976, Mycch_2488, Mycch_3588, Mycch_4334, Mycch_4518; 2,5-dioxopentanoate dehydrogenase: Mycch_0750.
* 3-(Methylthio)propanoate <=> 3-(Methylthio)propanoyl-CoA. ATP + 3-(Methylthio)propanoate + CoA <=> AMP + Diphosphate + 3-(Methylthio)propanoyl-CoA (R10820, EC 6.2.1.44). Catalysed by 3-(methylthio)propionyl---CoA ligase: Mycch_4528.
* Benzyl alcohol <=> Benzaldehyde. Benzyl alcohol + NAD+ <=> Benzaldehyde + NADH + H+ (R01763, EC 1.1.1.90). Catalysed by aryl-alcohol dehydrogenase: Mycch_0111.
* L-Arogenate <=> L-Phenylalanine. L-Arogenate <=> L-Phenylalanine + H2O + CO2 (R00691, EC 4.2.1.51). Catalysed by prephenate dehydratase: Mycch_5012.
* L-Glutamate 5-semialdehyde <=> L-Glutamate. L-Glutamate 5-semialdehyde + NADP+ + H2O <=> L-Glutamate + NADPH + H+ (R13148, EC 1.2.1.88). Catalysed by 1-pyrroline-5-carboxylate dehydrogenase: Mycch_3930.
* L-Ornithine <=> Putrescine. L-Ornithine <=> Putrescine + CO2 (R00670, EC 4.1.1.17). Catalysed by ornithine decarboxylase: Mycch_4255.
* Nitrite <=> Ammonia. Ammonia + 3 NADP+ + 2 H2O <=> Nitrite + 3 NADPH + 3 H+ (R00789, EC 1.7.1.4). Catalysed by nitrite reductase [NAD(P)H] small subunit: Mycch_3149; nitrite reductase [NAD(P)H] large subunit: Mycch_3148.
* Methane <=> Methanol. Methane + Hydroquinone + Oxygen <=> Methanol + Quinone + H2O (R09518, EC 1.14.18.3). Catalysed by methane monooxygenase subunit A: Mycch_5910; methane/ammonia monooxygenase subunit B: Mycch_5909; methane/ammonia monooxygenase subunit C: Mycch_5911.
* Hexadecanoic acid <=> Palmitoyl-CoA. ATP + Hexadecanoic acid + CoA <=> AMP + Palmitoyl-CoA + Diphosphate (R01280, EC 6.2.1.3). Catalysed by long-chain-fatty-acid---CoA ligase: Mycch_0373, Mycch_1206, Mycch_1662, Mycch_2960, Mycch_3189, Mycch_3700, Mycch_4430.
* Ubiquinone + NADH + H+ => Ubiquinol + NAD+. Ubiquinone + NADH + H+ + 4 H+ <=> Ubiquinol + NAD+ + 4 H+ (R11945, EC 7.1.1.2). Catalysed by NADH-quinone oxidoreductase subunit A: Mycch_1533, Mycch_3389; NADH-quinone oxidoreductase subunit B: Mycch_1532; NADH-quinone oxidoreductase subunit C: Mycch_1531; NADH-quinone oxidoreductase subunit D: Mycch_1530; NADH-quinone oxidoreductase subunit E: Mycch_1529; NADH-quinone oxidoreductase subunit F: Mycch_1528; NADH-quinone oxidoreductase subunit G: Mycch_1527; NADH-quinone oxidoreductase subunit H: Mycch_1526, Mycch_3387; NADH-quinone oxidoreductase subunit I: Mycch_1525; NADH-quinone oxidoreductase subunit J: Mycch_1524, Mycch_3386; NADH-quinone oxidoreductase subunit K: Mycch_1523; NADH-quinone oxidoreductase subunit L: Mycch_1522, Mycch_3384; NADH-quinone oxidoreductase subunit M: Mycch_1521, Mycch_3383; NADH-quinone oxidoreductase subunit N: Mycch_1520, Mycch_3382; NAD(P)H-quinone oxidoreductase subunit 4L: Mycch_3385.
* D-Ribose 5-phosphate <=> 5-Phospho-alpha-D-ribose 1-diphosphate. ATP + D-Ribose 5-phosphate <=> AMP + 5-Phospho-alpha-D-ribose 1-diphosphate (R01049, EC 2.7.6.1). Catalysed by ribose-phosphate pyrophosphokinase: Mycch_3261, Mycch_4182.
* D-Ribose 5-phosphate + D-Glyceraldehyde 3-phosphate + L-Glutamine <=> Pyridoxal phosphate. D-Ribose 5-phosphate + D-Glyceraldehyde 3-phosphate + L-Glutamine <=> Pyridoxal phosphate + L-Glutamate + 3 H2O + Orthophosphate (R10089, EC 4.3.3.6). Catalysed by pyridoxal 5'-phosphate synthase pdxS subunit: Mycch_2291; pyridoxal 5'-phosphate synthase pdxT subunit: Mycch_2293.
* 2-Oxoadipate <=> Glutaryl-CoA. 2-Oxoadipate + CoA + NAD+ <=> Glutaryl-CoA + CO2 + NADH + H+ (R01933, EC 1.2.1.-). Catalysed by dihydrolipoyl dehydrogenase: Mycch_0573.
* Malonyl-[acyl-carrier protein] + Hexadecanoyl-[acp] <=> 3-Oxostearoyl-[acp]. Hexadecanoyl-[acp] + Malonyl-[acyl-carrier protein] <=> 3-Oxostearoyl-[acp] + Acyl-carrier protein + CO2 (R07762, EC 2.3.1.179, 2.3.1.-). Catalysed by 3-oxoacyl-[acyl-carrier-protein] synthase II: Mycch_1960; fatty acid synthase, bacteria type: Mycch_3556.
* 3-Oxostearoyl-[acp] <=> (3R)-3-Hydroxyoctadecanoyl-[acyl-carrier protein]. 3-Oxostearoyl-[acp] + NADPH + H+ <=> (3R)-3-Hydroxyoctadecanoyl-[acyl-carrier protein] + NADP+ (R07763, EC 1.1.1.100, 2.3.1.-). Catalysed by 3-oxoacyl-[acyl-carrier protein] reductase: Mycch_0229, Mycch_1584, Mycch_1719, Mycch_3667, Mycch_4057, Mycch_4896, Mycch_5292; fatty acid synthase, bacteria type: Mycch_3556.
* (3R)-3-Hydroxyoctadecanoyl-[acyl-carrier protein] <=> (2E)-Octadecenoyl-[acp]. (3R)-3-Hydroxyoctadecanoyl-[acyl-carrier protein] <=> (2E)-Octadecenoyl-[acp] + H2O (R07764, EC 2.3.1.-). Catalysed by fatty acid synthase, bacteria type: Mycch_3556.
* (2E)-Octadecenoyl-[acp] <=> Octadecanoyl-[acyl-carrier protein]. (2E)-Octadecenoyl-[acp] + NADH + H+ <=> Octadecanoyl-[acyl-carrier protein] + NAD+ (R07765, EC 2.3.1.-). Catalysed by fatty acid synthase, bacteria type: Mycch_3556.
* Retinol <=> Retinal. Retinol + NAD+ <=> Retinal + NADH + H+ (R02124, EC 1.1.1.1). Catalysed by alcohol dehydrogenase: Mycch_0433; S-(hydroxymethyl)glutathione dehydrogenase / alcohol dehydrogenase: Mycch_4525; alcohol dehydrogenase, propanol-preferring: Mycch_2807.
* CoA <=> Acyl-carrier protein. CoA + Apo-[acyl-carrier protein] <=> Adenosine 3',5'-bisphosphate + Acyl-carrier protein (R01625, EC 2.7.8.7). Catalysed by holo-[acyl-carrier protein] synthase: Mycch_3555; enterobactin synthetase component D / holo-[acyl-carrier protein] synthase: Mycch_2059.
* Acyl-carrier protein <=> Pantetheine 4'-phosphate. Acyl-carrier protein + H2O <=> Pantetheine 4'-phosphate + Apo-[acyl-carrier protein] (R01623, EC 3.1.4.14). Catalysed by [acyl-carrier-protein] phosphodiesterase: Mycch_2058.
* Pantetheine 4'-phosphate <=> Dephospho-CoA. Dephospho-CoA + H2O <=> Pantetheine 4'-phosphate + AMP (R03036, EC 3.6.1.9). Catalysed by nucleoside triphosphate diphosphatase: Mycch_4174.
* Hexadecanoyl-[acp] <=> Hexadecenoyl-[acyl-carrier protein]. Hexadecanoyl-[acp] + 2 Reduced ferredoxin + Oxygen + 2 H+ <=> Hexadecenoyl-[acyl-carrier protein] + 2 Oxidized ferredoxin + 2 H2O (R08161, EC 1.14.19.2). Catalysed by acyl-[acyl-carrier protein] desaturase: Mycch_4457; acyl-[acyl-carrier protein] desaturase: Mycch_4067.
* Hexadecanoyl-[acp] <=> Palmitoyl-CoA. Hexadecanoyl-[acp] + CoA <=> Palmitoyl-CoA + Acyl-carrier protein (R10700, EC 2.3.1.-). Catalysed by fatty acid synthase, bacteria type: Mycch_3556.
* Acetoacetyl-CoA <=> Acetoacetate. Succinyl-CoA + Acetoacetate <=> Succinate + Acetoacetyl-CoA (R00410, EC 2.8.3.5). Catalysed by 3-oxoacid CoA-transferase subunit A: Mycch_0290; 3-oxoacid CoA-transferase subunit B: Mycch_0291.
* Acetoacetyl-CoA <=> Acetoacetate. ATP + Acetoacetate + CoA <=> AMP + Diphosphate + Acetoacetyl-CoA (R01357, EC 6.2.1.16). Catalysed by acetoacetyl-CoA synthetase: Mycch_4665.
* Acetoacetyl-CoA <=> (S)-3-Hydroxybutanoyl-CoA. (S)-3-Hydroxybutanoyl-CoA + NADP+ <=> Acetoacetyl-CoA + NADPH + H+ (R01976, EC 1.1.1.157). Catalysed by 3-hydroxybutyryl-CoA dehydrogenase: Mycch_0580.
* (S)-3-Hydroxybutanoyl-CoA <=> (R)-3-Hydroxybutanoyl-CoA (R03276, EC 5.1.2.3). Catalysed by 3-hydroxyacyl-CoA dehydrogenase / enoyl-CoA hydratase / 3-hydroxybutyryl-CoA epimerase: Mycch_4432.
* 3-Oxopropanoate <=> beta-Alanine. beta-Alanine + 2-Oxoglutarate <=> 3-Oxopropanoate + L-Glutamate (R00908, EC 2.6.1.19, 2.6.1.55). Catalysed by 4-aminobutyrate aminotransferase: Mycch_0034; 4-aminobutyrate aminotransferase / (S)-3-amino-2-methylpropionate transaminase / 5-aminovalerate transaminase: Mycch_2310; taurine---2-oxoglutarate transaminase: Mycch_1685, Mycch_5112.
* Propanoyl-CoA <=> Propanoyl phosphate. Propanoyl-CoA + Orthophosphate <=> Propanoyl phosphate + CoA (R00921, EC 2.3.1.8). Catalysed by phosphate acetyltransferase: Mycch_0472.
* Propanoyl-CoA <=> 2-Methylacetoacetyl-CoA. Propanoyl-CoA + Acetyl-CoA <=> CoA + 2-Methylacetoacetyl-CoA (R00927, EC 2.3.1.16). Catalysed by acetyl-CoA acyltransferase: Mycch_4639, Mycch_4652, Mycch_2351, Mycch_3645, Mycch_4001, Mycch_4103, Mycch_5590.
* Propanoyl-CoA <=> Enzyme N6-(S-propyldihydrolipoyl)lysine. Propanoyl-CoA + Enzyme N6-(dihydrolipoyl)lysine <=> CoA + Enzyme N6-(S-propyldihydrolipoyl)lysine (R10998, EC 2.3.1.168). Catalysed by 2-oxoisovalerate dehydrogenase E2 component (dihydrolipoyl transacylase): Mycch_3527.
* 2,5-Dichloro-4-oxohex-2-enedioate <=> 2,5-Dichloro-carboxymethylenebut-2-en-4-olide. 2,5-Dichloro-carboxymethylenebut-2-en-4-olide + H2O <=> 2,5-Dichloro-4-oxohex-2-enedioate (R06835, EC 3.1.1.45). Catalysed by carboxymethylenebutenolidase: Mycch_4101.
* L-Glutamate <=> L-Glutamine. L-Glutamine + H2O <=> L-Glutamate + Ammonia (R00256, EC 3.5.1.2, 6.3.5.5). Catalysed by carbamoyl-phosphate synthase large subunit: Mycch_2399; carbamoyl-phosphate synthase small subunit: Mycch_2398; phosphoribosylformylglycinamidine synthase subunit PurQ / glutaminase: Mycch_4492.
* L-Glutamate <=> D-Glutamate (R00260, EC 5.1.1.3). Catalysed by glutamate racemase: Mycch_3734.
* 2-Oxoglutarate <=> L-Glutamate. 2 L-Glutamate + NADP+ <=> L-Glutamine + 2-Oxoglutarate + NADPH + H+ (R00114, EC 1.4.1.13). Catalysed by glutamate synthase (NADPH) large chain: Mycch_2545, Mycch_5044; glutamate synthase (NADPH) small chain: Mycch_2546, Mycch_5043.
* L-Glutamate <=> (S)-1-Pyrroline-5-carboxylate. (S)-1-Pyrroline-5-carboxylate + NAD+ + 2 H2O <=> L-Glutamate + NADH + H+ (R00707, EC 1.2.1.88). Catalysed by 1-pyrroline-5-carboxylate dehydrogenase: Mycch_3930.
* 2-Oxoglutarate <=> L-Glutamate. L-Glutamate + NAD+ + H2O <=> 2-Oxoglutarate + Ammonia + NADH + H+ (R00243, EC 1.4.1.2). Catalysed by glutamate dehydrogenase: Mycch_3501.
* L-erythro-4-Hydroxyglutamate <=> L-1-Pyrroline-3-hydroxy-5-carboxylate. L-1-Pyrroline-3-hydroxy-5-carboxylate + NAD+ + 2 H2O <=> L-erythro-4-Hydroxyglutamate + NADH + H+ (R04444, EC 1.2.1.88). Catalysed by 1-pyrroline-5-carboxylate dehydrogenase: Mycch_3930.
* L-erythro-4-Hydroxyglutamate <=> L-1-Pyrroline-3-hydroxy-5-carboxylate. L-1-Pyrroline-3-hydroxy-5-carboxylate + NADP+ + 2 H2O <=> L-erythro-4-Hydroxyglutamate + NADPH + H+ (R04445, EC 1.2.1.88). Catalysed by 1-pyrroline-5-carboxylate dehydrogenase: Mycch_3930.
* L-erythro-4-Hydroxyglutamate <=> L-4-Hydroxyglutamate semialdehyde. L-erythro-4-Hydroxyglutamate + NADH + H+ <=> L-4-Hydroxyglutamate semialdehyde + NAD+ + H2O (R05051, EC 1.2.1.88). Catalysed by 1-pyrroline-5-carboxylate dehydrogenase: Mycch_3930.
* Glyoxylate <=> Glycolate. Glycolate + Acceptor <=> Glyoxylate + Reduced acceptor (R00476, EC 1.1.99.14). Catalysed by glycolate dehydrogenase FAD-linked subunit: Mycch_3859.
* Hydroxypyruvate <=> 2-Hydroxy-3-oxopropanoate (R01394, EC 5.3.1.22). Catalysed by hydroxypyruvate isomerase: Mycch_3463.
* Glycine <=> L-Threonine. L-Threonine <=> Glycine + Acetaldehyde (R00751, EC 4.1.2.48). Catalysed by threonine aldolase: Mycch_5161.
* (S)-Lactate <=> Acetate. (S)-Lactate + Oxygen <=> Acetate + CO2 + H2O (R00319, EC 1.13.12.4). Catalysed by lactate 2-monooxygenase: Mycch_1962, Mycch_5226.
* Acetate <=> Acetyl-CoA. ATP + Acetate + CoA <=> ADP + Acetyl-CoA + Orthophosphate (R00229, EC 6.2.1.13). Catalysed by acetate---CoA ligase (ADP-forming) subunit alpha: Mycch_5458.
* Acetate <=> Acetyl adenylate. ATP + Acetate <=> Diphosphate + Acetyl adenylate (R00316, EC 6.2.1.1). Catalysed by acetyl-CoA synthetase: Mycch_1012, Mycch_4782.
* Acetyl adenylate <=> Acetyl-CoA. Acetyl adenylate + CoA <=> AMP + Acetyl-CoA (R00236, EC 6.2.1.1). Catalysed by acetyl-CoA synthetase: Mycch_1012, Mycch_4782.
* Acetaldehyde <=> Acetate. Acetaldehyde + NAD+ + H2O <=> Acetate + NADH + H+ (R00710, EC 1.2.1.3). Catalysed by aldehyde dehydrogenase (NAD+): Mycch_0094, Mycch_0213, Mycch_1580, Mycch_1750, Mycch_1942, Mycch_1976, Mycch_2488, Mycch_3588, Mycch_4334, Mycch_4518.
* Acetaldehyde <=> Acetate. Acetaldehyde + NADP+ + H2O <=> Acetate + NADPH + H+ (R00711, EC 1.2.1.-). Catalysed by aldehyde dehydrogenase: Mycch_1057, Mycch_5925, Mycch_5946.
* Acetyl phosphate <=> Acetate. Acetyl phosphate + H2O <=> Acetate + Orthophosphate (R00317, EC 3.6.1.7). Catalysed by acylphosphatase: Mycch_1900.
* Pyruvate <=> (S)-Lactate. (S)-Lactate + NAD+ <=> Pyruvate + NADH + H+ (R00703, EC 1.1.1.27). Catalysed by L-lactate dehydrogenase: Mycch_0341.
* Pyruvate <=> L-Cysteine. L-Cysteine + H2O <=> Hydrogen sulfide + Pyruvate + Ammonia (R00782, EC 4.4.1.1, 4.4.1.28). Catalysed by cystathionine gamma-lyase: Mycch_1860; L-cysteine desulfidase: Mycch_4800.
* L-Cystine <=> Thiocysteine. L-Cystine + H2O <=> Pyruvate + Ammonia + Thiocysteine (R02408, EC 4.4.1.1). Catalysed by cystathionine gamma-lyase: Mycch_1860.
* D-Alanine <=> D-Alanyl-D-alanine. ATP + 2 D-Alanine <=> ADP + Orthophosphate + D-Alanyl-D-alanine (R01150, EC 6.3.2.4). Catalysed by D-alanine-D-alanine ligase: Mycch_0148, Mycch_1861.
* Pyruvate <=> Mercaptopyruvate. Mercaptopyruvate + Thioredoxin <=> Hydrogen sulfide + Pyruvate + Thioredoxin disulfide (R03105, EC 2.8.1.2). Catalysed by thiosulfate/3-mercaptopyruvate sulfurtransferase: Mycch_0839, Mycch_1270, Mycch_4470.
* D-Cysteine <=> Pyruvate. D-Cysteine + H2O <=> Hydrogen sulfide + Ammonia + Pyruvate (R01874, EC 4.4.1.15). Catalysed by D-cysteine desulfhydrase: Mycch_5449, Mycch_5963.
* Pyruvate <=> Acetate. Pyruvate + Ubiquinone + H2O <=> Acetate + Ubiquinol + CO2 (R03145, EC 1.2.5.1). Catalysed by pyruvate dehydrogenase (quinone): Mycch_5242.
* L-Cysteine + [Enzyme]-cysteine <=> [Enzyme]-S-sulfanylcysteine. [Enzyme]-cysteine + L-Cysteine <=> [Enzyme]-S-sulfanylcysteine + L-Alanine (R07460, EC 2.8.1.7). Catalysed by cysteine desulfurase: Mycch_1823.
* 3-Sulfino-L-alanine <=> Hypotaurine. 3-Sulfino-L-alanine <=> Hypotaurine + CO2 (R02466, EC 4.1.1.15). Catalysed by glutamate decarboxylase: Mycch_1085.
* Taurine <=> L-Cysteate. L-Cysteate <=> Taurine + CO2 (R01682, EC 4.1.1.15). Catalysed by glutamate decarboxylase: Mycch_1085.
* Taurine <=> Sulfoacetaldehyde. Taurine + 2-Oxoglutarate <=> Sulfoacetaldehyde + L-Glutamate (R01684, EC 2.6.1.55). Catalysed by taurine---2-oxoglutarate transaminase: Mycch_1685, Mycch_5112.
* Phosphoenolpyruvate <=> Pyruvate. Nucleoside triphosphate + Pyruvate <=> NDP + Phosphoenolpyruvate (R02320, EC 2.7.1.40). Catalysed by pyruvate kinase: Mycch_2547.
* Phosphoenolpyruvate <=> Enolpyruvoyl-2-diphospho-5'-guanosine. Phosphoenolpyruvate + GTP <=> Enolpyruvoyl-2-diphospho-5'-guanosine + Diphosphate (R12646, EC 2.7.7.105). Catalysed by 2-phospho-L-lactate/phosphoenolpyruvate guanylyltransferase: Mycch_1858.
* Enolpyruvoyl-2-diphospho-5'-guanosine <=> Dehydro coenzyme F420-0. Enolpyruvoyl-2-diphospho-5'-guanosine + 7,8-Didemethyl-8-hydroxy-5-deazariboflavin <=> GMP + Dehydro coenzyme F420-0 (R12648, EC 2.7.8.28). Catalysed by LPPG:FO 2-phospho-L-lactate transferase: Mycch_1342.
* Dehydro coenzyme F420-0 <=> Coenzyme F420-0. Coenzyme F420-0 + FMN <=> Dehydro coenzyme F420-0 + Reduced FMN (R12720, EC 1.3.8.17). Catalysed by dehydro coenzyme F420 reductase / coenzyme F420-0:L-glutamate ligase / coenzyme F420-1:gamma-L-glutamate ligase: Mycch_1341.
* Oxaloacetate <=> L-Aspartate. L-Aspartate + H2O + Oxygen <=> Oxaloacetate + Ammonia + Hydrogen peroxide (R00357, EC 1.4.3.16). Catalysed by L-aspartate oxidase: Mycch_2522.
* 2-Oxoglutarate <=> Succinyl-CoA. 2-Oxoglutarate + CoA + NAD+ <=> Succinyl-CoA + CO2 + NADH + H+ (R08549, EC 1.2.1.105). Catalysed by dihydrolipoyl dehydrogenase: Mycch_0573; multifunctional 2-oxoglutarate metabolism enzyme: Mycch_3880.
* D-Glutamate <=> D-Glutamine. D-Glutamine + H2O <=> D-Glutamate + Ammonia (R01579, EC 3.5.1.2). Catalysed by phosphoribosylformylglycinamidine synthase subunit PurQ / glutaminase: Mycch_4492.
* (3S)-Citramalyl-CoA <=> (S)-2-Methylmalate. Succinyl-CoA + (S)-2-Methylmalate <=> Succinate + (3S)-Citramalyl-CoA (R03154, EC 2.8.3.22). Catalysed by itaconate CoA-transferase: Mycch_3647.
* Lanosterol <=> 4,4-Dimethyl-5alpha-cholesta-8,14,24-trien-3beta-ol. Lanosterol + 6 Reduced ferredoxin + 6 H+ + 3 Oxygen <=> 4,4-Dimethyl-5alpha-cholesta-8,14,24-trien-3beta-ol + Formate + 6 Oxidized ferredoxin + 4 H2O (R12323, EC 1.14.15.36). Catalysed by sterol 14alpha-demethylase: Mycch_4522.
* Succinate semialdehyde <=> 2,4-Dihydroxyhept-2-enedioate. Succinate semialdehyde + Pyruvate <=> 2,4-Dihydroxyhept-2-enedioate (R01647, EC 4.1.2.52). Catalysed by 4-hydroxy-2-oxoheptanedioate aldolase: Mycch_1985.

The pathway described above: Metabolic pathways - Mycolicibacterium chubuense
KEGG pathway mcb01100
